One subsystem of Lactobacillus plantarum strain Nizo2494 (Tjmoutinho/Lactobacillus), a genome-scale metabolic model of Lactiplantibacillus plantarum: 8 reactions and 14 genes.
The model file names no subsystems; reactions are grouped by the subsystem or pathway that their identifiers have in BiGG, VMH, KEGG or MetaCyc, so a group may be only a fragment of its pathway.

1. (S)-2-Methyl-3-oxopropanoyl-CoA:pyruvate carboxyltransferase, EC 2.1.3.1
   Pyruvate + D-methylmalonyl-CoA <-> Oxaloacetate + Propionyl-CoA  (cytosol)
   Genes: 1590_._205_._peg_._2490

2. Malonyl-CoA:pyruvate carboxytransferase, EC 2.1.3.1
   Pyruvate + Malonyl-CoA <-> Acetyl-CoA + Oxaloacetate  (cytosol)
   Genes: 1590_._205_._peg_._2490

3. propanoyl-CoA:formate C-propanoyltransferase, EC 2.3.1.-, 2.3.1.54
   CoA + 2-Oxobutyrate <-> Formate + Propionyl-CoA  (cytosol)
   Genes: 1590_._205_._peg_._1806 or 1590_._205_._peg_._2576

4. propanoyl-CoA:phosphate propanoyltransferase, EC 2.3.1.-, 2.3.1.222, 2.3.1.8
   Phosphate + Propionyl-CoA <-> CoA + Propionyl phosphate  (cytosol)
   Genes: 1590_._205_._peg_._3123

5. ATP:propanoate phosphotransferase, EC 2.7.2.1, 2.7.2.15
   ATP + Propionate <-> ADP + Propionyl phosphate  (cytosol)
   Genes: 1590_._205_._peg_._1468 or 1590_._205_._peg_._1782 or 1590_._205_._peg_._835

6. 3-oxopropanoate:NADP+ oxidoreductase (CoA-malonylating), EC 1.2.1.-, 1.2.1.18, 1.2.1.75
   NADP + CoA + 3-Oxopropanoate <-> NADPH + H+ + Malonyl-CoA  (cytosol)
   Genes: 1590_._205_._peg_._2599

7. Propane-1,3-diol:NAD+ 1-oxidoreductase, EC 1.1.1.1, 1.1.1.202
   NADH + H+ + Propanal <-> NAD + Optal  (cytosol)
   Genes: 1590_._205_._peg_._1849

8. 2-Hydroxybutyrate:NAD+ oxidoreductase, EC 1.1.1.27
   NAD + 2-Hydroxybutyrate <-> NADH + H+ + 2-Oxobutyrate  (cytosol)
   Genes: 1590_._205_._peg_._1145 or 1590_._205_._peg_._1195 or 1590_._205_._peg_._2077 or 1590_._205_._peg_._2848 or 1590_._205_._peg_._526

Genes: 1590_._205_._peg_._2490, 1590_._205_._peg_._1806, 1590_._205_._peg_._2576, 1590_._205_._peg_._2599, 1590_._205_._peg_._3123, 1590_._205_._peg_._1468, 1590_._205_._peg_._1782, 1590_._205_._peg_._835, 1590_._205_._peg_._1849, 1590_._205_._peg_._1145, 1590_._205_._peg_._1195, 1590_._205_._peg_._2077, 1590_._205_._peg_._2848, 1590_._205_._peg_._526

Subsystem: Propanoate metabolism